De Novo Triacylglycerol Biosynthesis TG(i-22:0/20:0/16:0) (SMP0041845, PW042749)

Organism: Homo sapiens
Category: Metabolic

Summary:
A triglyceride (TG, triacylglycerol, TAG, or triacylglyceride) is an ester derived from glycerol and three fatty acids. Triglycerides are the main constituents of body fat in humans and other animals, as well as vegetable fat. They are also present in the blood to enable the bidirectional transference of adipose fat and blood glucose from the liver, and are a major component of human skin oils. (Wikipedia) De novo biosynthesis of triglycerides is also known as the phosphatidic acid pathway, and it is mainly associated with the liver and adipose tissue. All membrane-localized enzymes are coloured dark green in the image. First, dihydroxyacetone phosphate (or glycerone phosphate) from glycolysis is used by the cytosolic enzyme glycerol-3-phosphate dehydrogenase [NAD(+)] to synthesize sn-glycerol 3-phosphate. Second, the mitochondrial outer membrane enzyme glycerol-3-phosphate acyltransferase esterifies an acyl-group to the sn-1 position of sn-glycerol 3-phosphate to form 1-acyl-sn-glycerol 3-phosphate (lysophosphatidic acid or LPA). The next three steps are localized to the endoplasmic reticulum membrane. The enzyme 1-acyl-sn-glycerol-3-phosphate acyltransferase converts LPA into phosphatidic acid (1,2-diacyl-sn-glycerol 3-phosphate) by esterifying an acyl-group to the sn-2 position of the glycerol backbone. Next, magnesium-dependent phosphatidate phosphatase catalyzes the conversion of phosphatidic acid into diacylglycerol. Last, the enzyme diacylglycerol O-acyltransferase synthesizes triacylglycerol from diacylglycerol and a fatty acyl-CoA.

Reactions:
1. NADH + Dihydroxyacetone phosphate + Hydrogen Ion => NAD + Glycerol 3-phosphate; enzyme: Glycerol-3-phosphate dehydrogenase [NAD(+)], cytoplasmic (GPD1)
2. Isodocosanoyl-CoA + Glycerol 3-phosphate => Coenzyme A + LPA(i-22:0/0:0); enzyme: Glycerol-3-phosphate acyltransferase 1, mitochondrial (GPAM)
3. Eicosanoyl-CoA + LPA(i-22:0/0:0) => Coenzyme A + PA(i-22:0/20:0); enzyme: 1-acyl-sn-glycerol-3-phosphate acyltransferase alpha (AGPAT1)
4. Water + PA(i-22:0/20:0) => DG(i-22:0/20:0/0:0) + Phosphate; enzyme: Phosphatidate phosphatase LPIN1 (LPIN1)
5. DG(i-22:0/20:0/0:0) + Palmityl-CoA => Coenzyme A + TG(i-22:0/20:0/16:0); enzyme: Diacylglycerol O-acyltransferase 1 (DGAT1)

Linked pathways:
Glycolysis via Dihydroxyacetone phosphate

Proteins:
Glycerol-3-phosphate acyltransferase 1, mitochondrial (GPAM, Q9HCL2); Glycerol-3-phosphate dehydrogenase [NAD(+)], cytoplasmic (GPD1, P21695); 1-acyl-sn-glycerol-3-phosphate acyltransferase alpha (AGPAT1, Q99943); Diacylglycerol O-acyltransferase 1 (DGAT1, O75907); Phosphatidate phosphatase LPIN1 (LPIN1, Q14693)

Metabolites:
Coenzyme A; DG(i-22:0/20:0/0:0); Dihydroxyacetone phosphate; Eicosanoyl-CoA; Glycerol 3-phosphate; Hydrogen Ion; Isodocosanoyl-CoA; LPA(i-22:0/0:0); NAD; NADH; PA(i-22:0/20:0); Palmityl-CoA; Phosphate; TG(i-22:0/20:0/16:0); Water

References:
PMID 18238778, PMID 21873652, PMID 16214399, PMID 8944226, PMID 24549054, PMID 7772607, PMID 14702039, PMID 17974005